One subsystem of Soybean_GSMM (LucianaMartins26/DielModels), a genome-scale metabolic model of an organism or community that the file does not name: 4 reactions and 50 genes.
The model file names no subsystems; reactions are grouped by the subsystem or pathway that their identifiers have in BiGG, VMH, KEGG or MetaCyc, so a group may be only a fragment of its pathway.

- UDP-α-D-glucose + 7-deoxyloganetate → 7-deoxyloganate + H+ + UDP in the cytosol. RXN-9372, encoded by GN7V-57467 or GN7V-61591 or GN7V-45402 or GN7V-61293 or GN7V-45292 or GN7V-62634 or GN7V-47973 or GN7V-53211 or GN7V-41013.
- geraniol + NADPH + oxygen + H+ → (6E)-8-hydroxygeraniol + NADP+ + H2O in the cytosol. geraniol 8-hydroxylase, encoded by GN7V-64682 or GN7V-40844 or GN7V-40868 or GN7V-41588 or GN7V-44630 or GN7V-44819 or GN7V-44883 or GN7V-45546 or GN7V-45836 or GN7V-47020 or GN7V-47830 or GN7V-50100 or GN7V-56410 or GN7V-57731 or GN7V-58062 or GN7V-59308 or GN7V-61013 or GN7V-62297.
- geranyl diphosphate + H2O → geraniol + diphosphate in the cytosol. rxn12058, encoded by GN7V-47475 or GN7V-54648 or GN7V-61208.
- secologanin + tryptamine → strictosidine + H2O in the cytosol. 3-alpha(S)-Strictosidine tryptamine-lyase, encoded by GN7V-64574 or GN7V-64850 or GN7V-65370 or GN7V-65516 or GN7V-65819 or GN7V-66056 or GN7V-45587 or GN7V-49481 or GN7V-52184 or GN7V-52664 or GN7V-53067 or GN7V-53243 or GN7V-55596 or GN7V-55961 or GN7V-56044 or GN7V-56313 or GN7V-56546 or GN7V-62581 or GN7V-62963 or GN7V-63244.

Subsystem: secologanin and strictosidine biosynthesis